One subsystem of Model Exported from COBRA Toolbox (ashi198/GSMM_internship), a genome-scale metabolic model of an organism or community that the file does not name: 14 reactions and 14 genes.

1. ATP:2-deoxy-5-hydroxymethylcytidine-5-diphosphate phosphotransferase
   2-Deoxy-5-hydroxymethylcytidine-5-diphosphate + ATP <-> 2-Deoxy-5-hydroxymethylcytidine-5-triphosphate + ADP  (cytoplasm)
   Genes: 1A01.fsa_assembly.RAST.CDS.4070

2. Cytosine Deaminase, EC 3.5.4.1
   cytosine + H2O + H+ -> Ammonium + uracil  (cytoplasm)
   Genes: 1A01.fsa_assembly.RAST.CDS.866

3. Pyrimidine-Nucleoside Phosphorylase (Uracil), EC 2.4.2.2, 2.4.2.3
   phosphate + Uridine <-> alpha-D-Ribose 1-phosphate + uracil  (cytoplasm)
   Genes: 1A01.fsa_assembly.RAST.CDS.3854

4. dCMP deaminase irreversible
   dCMP + H2O + H+ -> dUMP + Ammonium  (cytoplasm)
   Genes: 1A01.fsa_assembly.RAST.CDS.2829

5. 5-Nucleotidase (dUMP), EC 3.1.3.5, 3.1.3.89
   dUMP + H2O -> Deoxyuridine + phosphate  (cytoplasm)
   Genes: 1A01.fsa_assembly.RAST.CDS.4465 or 1A01.fsa_assembly.RAST.CDS.4148 or 1A01.fsa_assembly.RAST.CDS.4431 or 1A01.fsa_assembly.RAST.CDS.3567 or 1A01.fsa_assembly.RAST.CDS.1283 or 1A01.fsa_assembly.RAST.CDS.1283 or 1A01.fsa_assembly.RAST.CDS.5058 or 1A01.fsa_assembly.RAST.CDS.4040

6. 5-Methylcytosine aminohydrolase
   5-Methylcytosine + H2O + H+ -> Ammonium + Thymine  (cytoplasm)
   Genes: 1A01.fsa_assembly.RAST.CDS.866

7. Thymidine Phosphorylase, EC 2.4.2.2, 2.4.2.4
   phosphate + Thymidine <-> 2-Deoxy-D-ribose 1-phosphate + Thymine  (cytoplasm)
   Genes: 1A01.fsa_assembly.RAST.CDS.1407

8. 5-Nucleotidase (dCMP), EC 3.1.3.5, 3.1.3.89
   dCMP + H2O -> Deoxycytidine + phosphate  (cytoplasm)
   Genes: 1A01.fsa_assembly.RAST.CDS.4148 or 1A01.fsa_assembly.RAST.CDS.4431 or 1A01.fsa_assembly.RAST.CDS.3567 or 1A01.fsa_assembly.RAST.CDS.4465 or 1A01.fsa_assembly.RAST.CDS.1283 or 1A01.fsa_assembly.RAST.CDS.4040 or 1A01.fsa_assembly.RAST.CDS.5058

9. Deoxycytidine Deaminase, EC 3.5.4.5
   Deoxycytidine + H2O + H+ -> Deoxyuridine + Ammonium  (cytoplasm)
   Genes: 1A01.fsa_assembly.RAST.CDS.430

10. 5-Nucleotidase (CMP), EC 3.1.3.5, 3.1.3.91
   CMP + H2O -> Cytidine + phosphate  (cytoplasm)
   Genes: 1A01.fsa_assembly.RAST.CDS.3567 or 1A01.fsa_assembly.RAST.CDS.4148 or 1A01.fsa_assembly.RAST.CDS.4431 or 1A01.fsa_assembly.RAST.CDS.4465 or 1A01.fsa_assembly.RAST.CDS.1283 or 1A01.fsa_assembly.RAST.CDS.5058 or 1A01.fsa_assembly.RAST.CDS.4040

11. Cytidine Deaminase, EC 3.5.4.5
   Cytidine + H2O + H+ -> Ammonium + Uridine  (cytoplasm)
   Genes: 1A01.fsa_assembly.RAST.CDS.430

12. 5-Nucleotidase (dTMP), EC 3.1.3.35, 3.1.3.5, 3.1.3.89
   dTMP + H2O -> phosphate + Thymidine  (cytoplasm)
   Genes: 1A01.fsa_assembly.RAST.CDS.3567 or 1A01.fsa_assembly.RAST.CDS.4148 or 1A01.fsa_assembly.RAST.CDS.4431 or 1A01.fsa_assembly.RAST.CDS.4465 or 1A01.fsa_assembly.RAST.CDS.1283 or 1A01.fsa_assembly.RAST.CDS.4040 or 1A01.fsa_assembly.RAST.CDS.5058

13. P1,P4-Bis(5-nucleosyl)-tetraphosphate nucleotidohydrolase
   H2O + P1,P4-Bis(5-uridyl) tetraphosphate; UppppU <-> 2 H+ + UMP + UTP  (cytoplasm)
   Genes: 1A01.fsa_assembly.RAST.CDS.30

14. 5-Nucleotidase (UMP), EC 3.1.3.5
   H2O + UMP -> phosphate + Uridine  (cytoplasm)
   Genes: 1A01.fsa_assembly.RAST.CDS.4431 or 1A01.fsa_assembly.RAST.CDS.4148 or 1A01.fsa_assembly.RAST.CDS.3567 or 1A01.fsa_assembly.RAST.CDS.4465 or 1A01.fsa_assembly.RAST.CDS.1283 or 1A01.fsa_assembly.RAST.CDS.4040 or 1A01.fsa_assembly.RAST.CDS.5058

Genes: 1A01.fsa_assembly.RAST.CDS.4070, 1A01.fsa_assembly.RAST.CDS.866, 1A01.fsa_assembly.RAST.CDS.430, 1A01.fsa_assembly.RAST.CDS.2829, 1A01.fsa_assembly.RAST.CDS.4465, 1A01.fsa_assembly.RAST.CDS.4148, 1A01.fsa_assembly.RAST.CDS.4431, 1A01.fsa_assembly.RAST.CDS.3567, 1A01.fsa_assembly.RAST.CDS.1283, 1A01.fsa_assembly.RAST.CDS.5058, 1A01.fsa_assembly.RAST.CDS.4040, 1A01.fsa_assembly.RAST.CDS.3854, 1A01.fsa_assembly.RAST.CDS.1407, 1A01.fsa_assembly.RAST.CDS.30

Subsystem: Pyrimidine catabolism